Model Exported from COBRA Toolbox (hzauzqy/Exogenous-Nutrients): Pyruvate metabolism
Organism: Pseudomonas aeruginosa PAO1
10 reactions and 16 genes.
The model file names no subsystems; reactions are grouped by the subsystem or pathway that their identifiers have in BiGG, VMH, KEGG or MetaCyc, so a group may be only a fragment of its pathway.

1. (S)-lactaldehyde:NAD+ oxidoreductase (rxn01053), EC 1.2.1.21, 1.2.1.22
   H2O + NAD + L-Lactaldehyde <-> NADH + 2 H+ + L-Lactate  (cytosol)
   Genes: adhC [PA3629] or PA5312 or PA0219

2. (R)-Lactate:NAD+ oxidoreductase (rxn00500), EC 1.1.1.28
   NAD + D-Lactate <-> NADH + Pyruvate + H+  (cytosol)
   Genes: ldhA [PA0927]

3. (S)-Malate:NADP+ oxidoreductase(oxaloacetate-decarboxylating) (rxn00161), EC 1.1.1.38, 1.1.1.39, 1.1.1.40, 4.1.1.3
   NADP + L-Malate <-> NADPH + CO2 + Pyruvate  (cytosol)
   Genes: PA5046 or PA3471

4. ATP:pyruvate,water phosphotransferase (rxn00147), EC 2.7.9.2
   H2O + ATP + Pyruvate -> Phosphate + AMP + Phosphoenolpyruvate + H+  (cytosol)
   Genes: ppsA [PA1770]

5. Orthophosphate:oxaloacetate carboxyl-lyase (phosphorylating) (rxn00251), EC 4.1.1.31
   Phosphate + Oxaloacetate + 2 H+ <-> H2O + CO2 + Phosphoenolpyruvate  (cytosol)
   Genes: ppc [PA3687]

6. (R)-S-Lactoylglutathione methylglyoxal-lyase (isomerizing) (rxn01834), EC 4.4.1.5
   (R)-S-Lactoylglutathione <-> GSH + 2-Oxopropanal  (cytosol)
   Genes: gloA1 [PA3524] or gloA2 [PA0710] or gloA3 [PA5111]

7. L-Malate glyoxylate-lyase (CoA-acetylating) (rxn00330), EC 2.3.3.9, 4.1.3.2
   H2O + Acetyl-CoA + Glyoxalate <-> CoA + H+ + L-Malate  (cytosol)
   Genes: glcB [PA0482]

8. (S)-Malate:NADP+ oxidoreductase(oxaloacetate-decarboxylating) (rxn00159), EC 1.1.1.38, 1.1.1.39
   NAD + L-Malate -> NADH + CO2 + Pyruvate  (cytosol)
   Genes: PA5046 or PA3471 Closed in the default model.

9. (S)-Malate:(acceptor) oxidoreductase (rxn00935), EC 1.1.5.4, 1.1.99.16
   FAD + L-Malate -> Oxaloacetate + FADH2  (cytosol)
   Genes: mqoA [PA3452] or mqoB [PA4640]

10. Oxaloacetate carboxy-lyase (rxn00162), EC 1.1.1.38, 1.1.1.40, 4.1.1.3
   Oxaloacetate + H+ -> CO2 + Pyruvate  (cytosol)
   Genes: PA5435 and PA5436

Genes: adhC, PA5312, PA0219, PA5046, PA3471, ldhA, mqoA, mqoB, gloA1, gloA2, gloA3, PA5435, PA5436, glcB, ppsA, ppc